One subsystem of Lactobacillus salivarius ACS-116-V-Col5a (Tjmoutinho/Lactobacillus), a genome-scale metabolic model of Ligilactobacillus salivarius: 3 reactions and 1 gene.
The model file names no subsystems; reactions are grouped by the subsystem or pathway that their identifiers have in BiGG, VMH, KEGG or MetaCyc, so a group may be only a fragment of its pathway.

- NAD + 3-Hydroxy-OPC8-CoA ⇌ NADH + H+ + 3-Oxo-OPC8-CoA in the cytosol. rxn07680 (EC 1.1.1.211, 1.1.1.35), encoded by 768728_._4_._peg_._548.
- NAD + 3-Hydroxy-OPC4-CoA ⇌ NADH + H+ + 3-Oxo-OPC4-CoA in the cytosol. rxn07688 (EC 1.1.1.211, 1.1.1.35), encoded by 768728_._4_._peg_._548.
- NAD + 3-Hydroxy-OPC6-CoA ⇌ NADH + H+ + 3-Oxo-OPC6-CoA in the cytosol. rxn07684 (EC 1.1.1.211, 1.1.1.35), encoded by 768728_._4_._peg_._548.

Subsystem: alpha-Linolenic acid metabolism